# Xylene degradation - Hydrogenophaga sp. PBC
KEGG pathway hyb00622
Organism: Hydrogenophaga sp. PBC (Prokaryotes > Bacteria > Betaproteobacteria > Hydrogenophaga)
Genes are placed on KEGG's reference pathway by orthology. The organism may not use every step.
Class: Metabolism > Xenobiotics biodegradation and metabolism

Reactions
* p-Tolualdehyde => Toluate. p-Tolualdehyde + NADP+ + H2O <=> Toluate + NADPH + H+ (R05289, EC 1.2.1.28). Catalysed by benzaldehyde dehydrogenase (NAD): Q5W_24285.
* 2-Methylbenzaldehyde => o-Toluate. 2-Methylbenzaldehyde + NADP+ + H2O <=> o-Toluate + NADPH + H+ (R05663, EC 1.2.1.28). Catalysed by benzaldehyde dehydrogenase (NAD): Q5W_24285.
* 3-Methylbenzaldehyde => m-Methylbenzoate. 3-Methylbenzaldehyde + NADP+ + H2O <=> m-Methylbenzoate + NADPH + H+ (R05664, EC 1.2.1.28). Catalysed by benzaldehyde dehydrogenase (NAD): Q5W_24285.
* 2-Hydroxy-2,4-pentadienoate => 4-Hydroxy-2-oxopentanoate. 2-Hydroxy-2,4-pentadienoate + H2O <=> 4-Hydroxy-2-oxopentanoate (R02601, EC 4.2.1.80). Catalysed by 2-keto-4-pentenoate hydratase: Q5W_03225.
* 2-Hydroxy-5-methyl-cis,cis-muconate <=> 2-Oxo-5-methyl-cis-muconate (R05389, EC 5.3.2.6). Catalysed by 4-oxalocrotonate tautomerase: Q5W_24395, Q5W_23435.
